# Glyoxylate and dicarboxylate metabolism - Zymomonas mobilis subsp. mobilis NRRL B-12526
KEGG pathway zmr00630
Organism: Zymomonas mobilis subsp. mobilis NRRL B-12526 (Prokaryotes > Bacteria > Alphaproteobacteria > Zymomonas)
Projected from a reference pathway through KEGG orthologs, so not all of it need apply to this organism.
Class: Metabolism > Carbohydrate metabolism

## Reactions
  2-Phosphoglycolate => Glycolate. 2-Phosphoglycolate + H2O <=> Glycolate + Orthophosphate (R01334, EC 3.1.3.18). Catalysed by phosphoglycolate phosphatase: A254_00775.
  Hydrogen peroxide => Oxygen. 2 Hydrogen peroxide <=> Oxygen + 2 H2O (R00009, EC 1.11.1.6). Catalysed by catalase: katA (A254_00392).
  Glycine => L-Serine. 5,10-Methylenetetrahydrofolate + Glycine + H2O <=> Tetrahydrofolate + L-Serine (R00945, EC 2.1.2.1). Catalysed by glycine hydroxymethyltransferase: glyA2 (A254_00133).
  Hydroxypyruvate => D-Glycerate. D-Glycerate + NAD+ <=> Hydroxypyruvate + NADH + H+ (R01388, EC 1.1.1.81). Catalysed by glyoxylate/hydroxypyruvate reductase: ghrA (A254_01287).
  Hydroxypyruvate => D-Glycerate. D-Glycerate + NADP+ <=> Hydroxypyruvate + NADPH + H+ (R01392, EC 1.1.1.79, 1.1.1.81). Catalysed by glyoxylate/hydroxypyruvate reductase: ghrA.
  Glycine => Ammonia. Glycine + Tetrahydrofolate + NAD+ <=> 5,10-Methylenetetrahydrofolate + Ammonia + CO2 + NADH + H+ (R01221, EC 1.4.1.27). Catalysed by dihydrolipoyl dehydrogenase: lpd (A254_00761).
  Acetyl-CoA + Oxaloacetate <=> Citrate. Citrate + CoA <=> Acetyl-CoA + H2O + Oxaloacetate (R00351, EC 2.3.3.1). Catalysed by citrate synthase: aarA (A254_01232).
  Citrate <=> cis-Aconitate. Citrate <=> cis-Aconitate + H2O (R01325, EC 4.2.1.3). Catalysed by aconitate hydratase: citB (A254_00727).
  cis-Aconitate <=> Isocitrate. Isocitrate <=> cis-Aconitate + H2O (R01900, EC 4.2.1.3). Catalysed by aconitate hydratase: citB.
  Glycolate <=> Glyoxylate. Glycolate + NADP+ <=> Glyoxylate + NADPH + H+ (R00465, EC 1.1.1.79). Catalysed by glyoxylate/hydroxypyruvate reductase: ghrA.
  L-Glutamate => L-Glutamine. ATP + L-Glutamate + Ammonia <=> ADP + Orthophosphate + L-Glutamine (R00253, EC 6.3.1.2). Catalysed by glutamine synthetase: glnA (A254_00779).
  D-Glycerate => 2-Phospho-D-glycerate. D-Glycerate + ATP <=> 2-Phospho-D-glycerate + ADP (R08572, EC 2.7.1.165). Catalysed by glycerate 2-kinase: glxK (A254_01157).
  4-Hydroxy-2-oxoglutarate <=> Pyruvate + Glyoxylate (R00470, EC 4.1.3.42). Catalysed by 2-dehydro-3-deoxyphosphogluconate aldolase / (4S)-4-hydroxy-2-oxoglutarate aldolase: eda (A254_00320).

## Compounds on the reference map, across all species
Oxygen; CO2; Ammonia; Pyruvate; Acetyl-CoA; L-Glutamate; 2-Oxoglutarate; Hydrogen peroxide; Acetate; Oxaloacetate; Glycine; Succinate; Glyoxylate; Formate; L-Glutamine; L-Serine; Succinyl-CoA; Propanoyl-CoA; Glycerone phosphate; Butanoyl-CoA; (S)-Malate; Citrate; Glycolate; Hydroxypyruvate; 3-Phospho-D-glycerate; Oxalate; D-Glycerate; Glycolaldehyde; Isocitrate; Oxalyl-CoA; Acetoacetyl-CoA; cis-Aconitate; meso-Tartaric acid; 2-Phospho-D-glycerate; (S)-Methylmalonyl-CoA; Formyl-CoA; Crotonoyl-CoA; Pentanoyl-CoA; (R,R)-Tartaric acid; Dihydroxyfumarate; 2-Phosphoglycolate; 4-Hydroxy-2-oxoglutarate; 2-Hydroxy-3-oxopropanoate; D-Ribulose 1,5-bisphosphate; (R)-Methylmalonyl-CoA; Ethylene glycol; Mesaconate; 3-Ethylmalate; 3-Oxalomalate; 3-Propylmalate; Formyl phosphate; 2-Hydroxy-3-oxoadipate; 2-Hydroxy-3-oxosuccinate; trans-2,3-Epoxysuccinate; (R)-3-Hydroxybutanoyl-CoA; L-threo-3-Methylaspartate; L-Malyl-CoA; L-erythro-3-Methylmalyl-CoA; 2-Methylfumaryl-CoA; N-Formylderivatives; (2S)-Ethylmalonyl-CoA; (2S)-Methylsuccinyl-CoA; (2R)-Ethylmalonyl-CoA; D-Ribulose 1-phosphate

## Related pathways
  Glycolysis / Gluconeogenesis; Citrate cycle (TCA cycle); Pentose phosphate pathway; Ascorbate and aldarate metabolism; Fatty acid degradation; Purine metabolism; Alanine, aspartate and glutamate metabolism; Glycine, serine and threonine metabolism; Pyruvate metabolism; Carbon fixation by Calvin cycle; Vitamin B6 metabolism; Nitrogen metabolism
